One subsystem of Gut microbiome atlas model msp_0036, a genome-scale metabolic model of Bacteroides eggerthii (metagenomic species pangenome msp_0036): 4 reactions.
The model file names no subsystems; reactions are grouped by the subsystem or pathway that their identifiers have in BiGG, VMH, KEGG or MetaCyc, so a group may be only a fragment of its pathway.

1. D-Glucuronolactone:NAD+ oxidoreductase, EC 1.2.1.3
   2 H2O + NAD + Glucurone => NADH + 3 H+ + D-Glucarate  (cytosol)

2. rxn07489, EC 3.1.3.-
   H2O + L-Galactose 1-phosphate => Phosphate + H+ + L-Galactose  (cytosol)

3. rxn07490, EC 1.1.1.122
   NAD + L-Galactose <=> NADH + H+ + L-Galactono-1,4-lactone  (cytosol)

4. L-ascorbate 6-phosphate lactonase, EC 3.1.1.-
   H2O + L-Ascorbate 6-phosphate => 3-keto-L-gulonate-6-phosphate  (cytosol)

Subsystem: Ascorbate and aldarate metabolism